Metabolic pathways - Moraxella catarrhalis BBH18 (part 2 of 5)
KEGG pathway mct01100
Organism: Moraxella catarrhalis BBH18 (Prokaryotes > Bacteria > other Gammaproteobacteria > Moraxella)
The steps and any description are KEGG's general ones. This genome's genes are matched to them by orthology.

## UDP-MurNAc biosynthesis, Fru-6P => UDP-MurNAc (module M00995, complete in this genome)
1) D-Fructose 6-phosphate <=> D-Glucosamine 6-phosphate. L-Glutamine + D-Fructose 6-phosphate <=> L-Glutamate + D-Glucosamine 6-phosphate (R00768, EC 2.6.1.16). Catalysed by glutamine---fructose-6-phosphate transaminase (isomerizing): glmS (MCR_1798).
2) D-Glucosamine 6-phosphate <=> alpha-D-Glucosamine 1-phosphate. alpha-D-Glucosamine 1-phosphate <=> D-Glucosamine 6-phosphate (R02060, EC 5.4.2.10). Catalysed by phosphoglucosamine mutase: glmM (MCR_0700).
3) alpha-D-Glucosamine 1-phosphate <=> N-Acetyl-alpha-D-glucosamine 1-phosphate. Acetyl-CoA + alpha-D-Glucosamine 1-phosphate <=> CoA + N-Acetyl-alpha-D-glucosamine 1-phosphate (R05332, EC 2.3.1.157). Catalysed by bifunctional UDP-N-acetylglucosamine pyrophosphorylase / glucosamine-1-phosphate N-acetyltransferase: glmU (MCR_1696).
4) N-Acetyl-alpha-D-glucosamine 1-phosphate <=> UDP-N-acetyl-alpha-D-glucosamine. UTP + N-Acetyl-alpha-D-glucosamine 1-phosphate <=> Diphosphate + UDP-N-acetyl-alpha-D-glucosamine (R00416, EC 2.7.7.23). Catalysed by bifunctional UDP-N-acetylglucosamine pyrophosphorylase / glucosamine-1-phosphate N-acetyltransferase: glmU.
5) UDP-N-acetyl-alpha-D-glucosamine <=> UDP-N-acetyl-3-(1-carboxyvinyl)-D-glucosamine. Phosphoenolpyruvate + UDP-N-acetyl-alpha-D-glucosamine <=> UDP-N-acetyl-3-(1-carboxyvinyl)-D-glucosamine + Orthophosphate (R00660, EC 2.5.1.7). Catalysed by UDP-N-acetylglucosamine 1-carboxyvinyltransferase: murA (MCR_1748).
6) UDP-N-acetyl-3-(1-carboxyvinyl)-D-glucosamine <=> UDP-N-acetylmuramate. UDP-N-acetylmuramate + NAD+ <=> UDP-N-acetyl-3-(1-carboxyvinyl)-D-glucosamine + NADH + H+ (R03191, EC 1.3.1.98). Catalysed by UDP-N-acetylmuramate dehydrogenase: murB (MCR_0727). Alternatively: UDP-N-acetylmuramate + NADP+ <=> UDP-N-acetyl-3-(1-carboxyvinyl)-D-glucosamine + NADPH + H+ (R03192, EC 1.3.1.98). Catalysed by UDP-N-acetylmuramate dehydrogenase: murB.

## Tryptophan biosynthesis, chorismate => tryptophan (module M00023, complete in this genome)
1) Chorismate <=> Anthranilate. Chorismate + Ammonia <=> Anthranilate + Pyruvate + H2O (R00985, EC 4.1.3.27). Catalysed by anthranilate synthase component I: trpE (MCR_0243); anthranilate synthase component II: trpG (MCR_0853). Alternatively: Chorismate + L-Glutamine <=> Anthranilate + Pyruvate + L-Glutamate (R00986, EC 4.1.3.27). Catalysed by anthranilate synthase component I: trpE; anthranilate synthase component II: trpG.
2) Anthranilate <=> N-(5-Phospho-D-ribosyl)anthranilate. N-(5-Phospho-D-ribosyl)anthranilate + Diphosphate <=> Anthranilate + 5-Phospho-alpha-D-ribose 1-diphosphate (R01073, EC 2.4.2.18). Catalysed by anthranilate phosphoribosyltransferase: trpD (MCR_0852).
3) N-(5-Phospho-D-ribosyl)anthranilate <=> 1-(2-Carboxyphenylamino)-1-deoxy-D-ribulose 5-phosphate (R03509, EC 5.3.1.24). Catalysed by phosphoribosylanthranilate isomerase: trpF (MCR_1428).
4) 1-(2-Carboxyphenylamino)-1-deoxy-D-ribulose 5-phosphate <=> Indoleglycerol phosphate. 1-(2-Carboxyphenylamino)-1-deoxy-D-ribulose 5-phosphate <=> Indoleglycerol phosphate + CO2 + H2O (R03508, EC 4.1.1.48). Catalysed by indole-3-glycerol phosphate synthase: trpC (MCR_0851).
5) Indoleglycerol phosphate <=> L-Tryptophan. L-Serine + Indoleglycerol phosphate <=> L-Tryptophan + D-Glyceraldehyde 3-phosphate + H2O (R02722, EC 4.2.1.20). Catalysed by tryptophan synthase alpha chain: trpA (MCR_1425); tryptophan synthase beta chain: trpB (MCR_1426).

## Glyoxylate cycle (module M00012, complete in this genome)
1) Acetyl-CoA + Oxaloacetate <=> Citrate. Reaction R00351 (gltA), as in step 1 of module M00009.
2) Citrate <=> cis-Aconitate. Reaction R01325 (acnB), as in step 2 of module M00009.
3) cis-Aconitate <=> Isocitrate. Reaction R01900 (acnB), as in step 2 of module M00009.
4) Isocitrate <=> Glyoxylate. Isocitrate <=> Succinate + Glyoxylate (R00479, EC 4.1.3.1). Catalysed by isocitrate/methylisocitrate lyase: aceA (MCR_1622).
5) Acetyl-CoA + Glyoxylate <=> (S)-Malate. (S)-Malate + CoA <=> Acetyl-CoA + H2O + Glyoxylate (R00472, EC 2.3.3.9). Catalysed by malate synthase: aceB (MCR_1621).
6) (S)-Malate <=> Oxaloacetate. Reaction R00342 (mdh), as in step 10 of module M00009.

## Threonine biosynthesis, aspartate => homoserine => threonine (module M00018, complete in this genome)
1) L-Aspartate <=> 4-Phospho-L-aspartate. ATP + L-Aspartate <=> ADP + 4-Phospho-L-aspartate (R00480, EC 2.7.2.4). Catalysed by aspartate kinase: lysC (MCR_0584).
2) 4-Phospho-L-aspartate <=> L-Aspartate 4-semialdehyde. L-Aspartate 4-semialdehyde + Orthophosphate + NADP+ <=> 4-Phospho-L-aspartate + NADPH + H+ (R02291, EC 1.2.1.11). Catalysed by aspartate-semialdehyde dehydrogenase: asd (MCR_1241).
3) L-Aspartate 4-semialdehyde <=> L-Homoserine. L-Homoserine + NAD+ <=> L-Aspartate 4-semialdehyde + NADH + H+ (R01773, EC 1.1.1.3). Catalysed by homoserine dehydrogenase: MCR_0488. Alternatively: L-Homoserine + NADP+ <=> L-Aspartate 4-semialdehyde + NADPH + H+ (R01775, EC 1.1.1.3). Catalysed by homoserine dehydrogenase: MCR_0488.
4) L-Homoserine <=> O-Phospho-L-homoserine. ATP + L-Homoserine <=> ADP + O-Phospho-L-homoserine (R01771, EC 2.7.1.39). Catalysed by homoserine kinase type II: MCR_1783.
5) O-Phospho-L-homoserine <=> L-Threonine. O-Phospho-L-homoserine + H2O <=> L-Threonine + Orthophosphate (R01466, EC 4.2.3.1). Catalysed by threonine synthase: thrC (MCR_1894).

## Pyrimidine deoxyribonucleotide biosynthesis, UDP => dTTP (module M00938, complete in this genome)
1) UDP <=> dUDP. Reaction R02018 (nrdA, nrdF), as in step 7 of module M00053.
2) dUDP <=> dUTP. Reaction R02331 (ndk), as in step 8 of module M00053.
3) dUTP <=> dUMP. dUTP + H2O <=> dUMP + Diphosphate (R02100, EC 3.6.1.23). Catalysed by dUTP diphosphatase: dut (MCR_1268).
4) dUMP <=> dTMP. dUMP + 5,10-Methylenetetrahydrofolate <=> Dihydrofolate + dTMP (R02101, EC 2.1.1.45). Catalysed by thymidylate synthase: thyA (MCR_1491).
5) dTMP <=> dTDP. ATP + dTMP <=> ADP + dTDP (R02094, EC 2.7.4.9). Catalysed by dTMP kinase: tmk (MCR_0237).
6) dTDP <=> dTTP. ATP + dTDP <=> ADP + dTTP (R02093, EC 2.7.4.6). Catalysed by nucleoside-diphosphate kinase: ndk.

## Guanine ribonucleotide biosynthesis, IMP => GDP,GTP (module M00050, complete in this genome)
1) IMP <=> Xanthosine 5'-phosphate. IMP + NAD+ + H2O <=> Xanthosine 5'-phosphate + NADH + H+ (R01130, EC 1.1.1.205). Catalysed by IMP dehydrogenase: guaB (MCR_0491).
2) Xanthosine 5'-phosphate <=> GMP. ATP + Xanthosine 5'-phosphate + Ammonia <=> AMP + Diphosphate + GMP (R01230, EC 6.3.5.2). Catalysed by GMP synthase (glutamine-hydrolysing): guaA (MCR_0006). Alternatively: ATP + Xanthosine 5'-phosphate + L-Glutamine + H2O <=> AMP + Diphosphate + GMP + L-Glutamate (R01231, EC 6.3.5.2). Catalysed by GMP synthase (glutamine-hydrolysing): guaA.
3) GMP <=> GDP. ATP + GMP <=> ADP + GDP (R00332, EC 2.7.4.8). Catalysed by guanylate kinase: gmk (MCR_0352).
4) GDP <=> GTP. ATP + GDP <=> ADP + GTP (R00330, EC 2.7.4.6). Catalysed by nucleoside-diphosphate kinase: ndk.

## Pyrimidine ribonucleotide biosynthesis, UMP => UDP/UTP,CDP/CTP (module M00052, complete in this genome)
1) UMP <=> UDP. ATP + UMP <=> ADP + UDP (R00158, EC 2.7.4.22). Catalysed by uridylate kinase: pyrH (MCR_0539).
2) UDP <=> UTP. ATP + UDP <=> ADP + UTP (R00156, EC 2.7.4.6). Catalysed by nucleoside-diphosphate kinase: ndk.
3) UTP <=> CTP. ATP + UTP + Ammonia <=> ADP + Orthophosphate + CTP (R00571, EC 6.3.4.2). Catalysed by CTP synthase: pyrG (MCR_1319). Alternatively: ATP + UTP + L-Glutamine + H2O <=> ADP + Orthophosphate + CTP + L-Glutamate (R00573, EC 6.3.4.2). Catalysed by CTP synthase: pyrG.
4) CTP <=> CDP. ATP + CDP <=> ADP + CTP (R00570, EC 2.7.4.6). Catalysed by nucleoside-diphosphate kinase: ndk.

## NAD biosynthesis, aspartate => quinolinate => NAD (module M00115, complete in this genome)
1) L-Aspartate <=> Iminoaspartate. L-Aspartate + Oxygen <=> Iminoaspartate + Hydrogen peroxide (R00481, EC 1.4.3.16). Catalysed by L-aspartate oxidase: nadB (MCR_0795).
2) Iminoaspartate <=> Quinolinate. Quinolinate + 2 H2O + Orthophosphate <=> Iminoaspartate + Glycerone phosphate (R04292, EC 2.5.1.72). Catalysed by quinolinate synthase: nadA (MCR_0794).
3) Quinolinate <=> Nicotinate D-ribonucleotide. Nicotinate D-ribonucleotide + Diphosphate + CO2 <=> Quinolinate + 5-Phospho-alpha-D-ribose 1-diphosphate (R03348, EC 2.4.2.19). Catalysed by nicotinate-nucleotide pyrophosphorylase (carboxylating): nadC (MCR_0791).
4) Nicotinate D-ribonucleotide <=> Deamino-NAD+. ATP + Nicotinate D-ribonucleotide <=> Diphosphate + Deamino-NAD+ (R03005, EC 2.7.7.1, 2.7.7.18). Catalysed by nicotinate-nucleotide adenylyltransferase: nadD (MCR_0168); HTH-type transcriptional regulator, transcriptional repressor of NAD biosynthesis genes: nadR (MCR_1646); bifunctional NMN adenylyltransferase/nudix hydrolase: MCR_1657.
5) Deamino-NAD+ <=> NAD+. ATP + Deamino-NAD+ + L-Glutamine + H2O <=> AMP + Diphosphate + NAD+ + L-Glutamate (R00257, EC 6.3.5.1). Catalysed by NAD+ synthase (glutamine-hydrolysing): nadE (MCR_0337).

## Coenzyme A biosynthesis, pantothenate => CoA (module M00120, complete in this genome)
1) Pantothenate <=> D-4'-Phosphopantothenate. ATP + Pantothenate <=> ADP + D-4'-Phosphopantothenate (R03018, EC 2.7.1.33). Catalysed by type III pantothenate kinase: MCR_0268.
2) D-4'-Phosphopantothenate <=> (R)-4'-Phosphopantothenoyl-L-cysteine. CTP + D-4'-Phosphopantothenate + L-Cysteine <=> CMP + Diphosphate + (R)-4'-Phosphopantothenoyl-L-cysteine (R04231, EC 6.3.2.5). Catalysed by phosphopantothenoylcysteine decarboxylase / phosphopantothenate---cysteine ligase: coaBC (MCR_1391).
3) (R)-4'-Phosphopantothenoyl-L-cysteine <=> Pantetheine 4'-phosphate. (R)-4'-Phosphopantothenoyl-L-cysteine <=> Pantetheine 4'-phosphate + CO2 (R03269, EC 4.1.1.36). Catalysed by phosphopantothenoylcysteine decarboxylase / phosphopantothenate---cysteine ligase: coaBC.
4) Pantetheine 4'-phosphate <=> Dephospho-CoA. ATP + Pantetheine 4'-phosphate <=> Diphosphate + Dephospho-CoA (R03035, EC 2.7.7.3). Catalysed by pantetheine-phosphate adenylyltransferase: coaD (MCR_1710).
5) Dephospho-CoA <=> CoA. ATP + Dephospho-CoA <=> ADP + CoA (R00130, EC 2.7.1.24). Catalysed by dephospho-CoA kinase: coaE (MCR_0106).

## Biotin biosynthesis, pimeloyl-ACP/CoA => biotin (module M00123, complete in this genome)
1) Pimeloyl-[acyl-carrier protein] <=> 8-Amino-7-oxononanoate. Pimeloyl-[acyl-carrier protein] + L-Alanine <=> 8-Amino-7-oxononanoate + Acyl-carrier protein + CO2 (R10124, EC 2.3.1.47). Catalysed by 8-amino-7-oxononanoate synthase: bioF (MCR_0161).
2) New starting compound: Pimeloyl-CoA <=> 8-Amino-7-oxononanoate. Pimeloyl-CoA + L-Alanine <=> 8-Amino-7-oxononanoate + CoA + CO2 (R03210, EC 2.3.1.47). Catalysed by 8-amino-7-oxononanoate synthase: bioF.
3) 8-Amino-7-oxononanoate <=> 7,8-Diaminononanoate. S-Adenosyl-L-methionine + 8-Amino-7-oxononanoate <=> S-Adenosyl-4-methylthio-2-oxobutanoate + 7,8-Diaminononanoate (R03231, EC 2.6.1.62). Catalysed by adenosylmethionine---8-amino-7-oxononanoate aminotransferase: bioA (MCR_0160).
4) 7,8-Diaminononanoate <=> Dethiobiotin. ATP + 7,8-Diaminononanoate + CO2 <=> ADP + Orthophosphate + Dethiobiotin (R03182, EC 6.3.3.3). Catalysed by dethiobiotin synthetase: bioD (MCR_0163).
5) Dethiobiotin <=> Biotin. Dethiobiotin + Sulfur donor + 2 S-Adenosyl-L-methionine + 2 e- + 2 H+ <=> Biotin + 2 L-Methionine + 2 5'-Deoxyadenosine (R01078, EC 2.8.1.6). Catalysed by biotin synthase: bioB (MCR_0420).

## Molybdenum cofactor biosynthesis, GTP => molybdenum cofactor (module M00880, complete in this genome)
1) GTP <=> (8S)-3',8-Cyclo-7,8-dihydroguanosine 5'-triphosphate. GTP + S-Adenosyl-L-methionine + Reduced acceptor <=> (8S)-3',8-Cyclo-7,8-dihydroguanosine 5'-triphosphate + 5'-Deoxyadenosine + L-Methionine + Acceptor (R09394, EC 4.1.99.22). Catalysed by GTP 3',8-cyclase: moaA (MCR_0762).
2) (8S)-3',8-Cyclo-7,8-dihydroguanosine 5'-triphosphate <=> Precursor Z. (8S)-3',8-Cyclo-7,8-dihydroguanosine 5'-triphosphate + H2O <=> Precursor Z + Diphosphate (R11372, EC 4.6.1.17). Catalysed by cyclic pyranopterin monophosphate synthase: moaC (MCR_0758).
3) Precursor Z <=> Molybdopterin. Precursor Z + 2 Thiocarboxy-[sulfur-carrier protein] <=> Molybdopterin + 2 Sulfur-carrier protein (R09395, EC 2.8.1.12). Catalysed by molybdopterin synthase catalytic subunit: moaE (MCR_0756).
4) Molybdopterin <=> Adenylated molybdopterin. ATP + Molybdopterin <=> Diphosphate + Adenylated molybdopterin (R09726, EC 2.7.7.75). Catalysed by molybdopterin adenylyltransferase: moaB (MCR_0760).
5) Adenylated molybdopterin <=> Molybdoenzyme molybdenum cofactor. Adenylated molybdopterin + Molybdate <=> Molybdoenzyme molybdenum cofactor + AMP + H2O (R09735, EC 2.10.1.1). Catalysed by molybdopterin molybdotransferase: moeA (MCR_0751).

## Adenine ribonucleotide biosynthesis, IMP => ADP,ATP (module M00049, complete in this genome)
1) IMP <=> N6-(1,2-Dicarboxyethyl)-AMP. GTP + IMP + L-Aspartate <=> GDP + Orthophosphate + N6-(1,2-Dicarboxyethyl)-AMP (R01135, EC 6.3.4.4). Catalysed by adenylosuccinate synthase: purA (MCR_0807).
2) N6-(1,2-Dicarboxyethyl)-AMP <=> AMP. N6-(1,2-Dicarboxyethyl)-AMP <=> Fumarate + AMP (R01083, EC 4.3.2.2). Catalysed by adenylosuccinate lyase: purB.
3) AMP <=> ADP. ATP + AMP <=> 2 ADP (R00127, EC 2.7.4.3). Catalysed by adenylate kinase: adk (MCR_1233).
4) ADP <=> ATP. ATP + NDP <=> ADP + Nucleoside triphosphate (R00331, EC 2.7.4.6). Catalysed by nucleoside-diphosphate kinase: ndk.

## CMP-KDO biosynthesis, ribulose-5P => CMP-KDO (module M00063, complete in this genome)
1) D-Ribulose 5-phosphate <=> D-Arabinose 5-phosphate. D-Arabinose 5-phosphate <=> D-Ribulose 5-phosphate (R01530, EC 5.3.1.13). Catalysed by arabinose-5-phosphate isomerase: MCR_0909.
2) D-Arabinose 5-phosphate <=> 3-Deoxy-D-manno-octulosonate 8-phosphate. 3-Deoxy-D-manno-octulosonate 8-phosphate + Orthophosphate <=> Phosphoenolpyruvate + D-Arabinose 5-phosphate + H2O (R03254, EC 2.5.1.55). Catalysed by 2-dehydro-3-deoxyphosphooctonate aldolase (KDO 8-P synthase): kdsA (MCR_1318).
3) 3-Deoxy-D-manno-octulosonate 8-phosphate <=> 3-Deoxy-D-manno-octulosonate. 3-Deoxy-D-manno-octulosonate 8-phosphate + H2O <=> 3-Deoxy-D-manno-octulosonate + Orthophosphate (R03350, EC 3.1.3.45). Catalysed by 3-deoxy-D-manno-octulosonate 8-phosphate phosphatase (KDO 8-P phosphatase): kdsC (MCR_0911).
4) 3-Deoxy-D-manno-octulosonate <=> CMP-3-deoxy-D-manno-octulosonate. CTP + 3-Deoxy-D-manno-octulosonate <=> Diphosphate + CMP-3-deoxy-D-manno-octulosonate (R03351, EC 2.7.7.38). Catalysed by 3-deoxy-manno-octulosonate cytidylyltransferase (CMP-KDO synthetase): kdsB (MCR_0819).

## Histidine degradation, histidine => N-formiminoglutamate => glutamate (module M00045, complete in this genome)
1) L-Histidine <=> Urocanate. L-Histidine <=> Urocanate + Ammonia (R01168, EC 4.3.1.3). Catalysed by histidine ammonia-lyase: hutH (MCR_0396).
2) Urocanate <=> 4-Imidazolone-5-propanoate. 4-Imidazolone-5-propanoate <=> Urocanate + H2O (R02914, EC 4.2.1.49). Catalysed by urocanate hydratase: hutU (MCR_0395).
3) 4-Imidazolone-5-propanoate <=> N-Formimino-L-glutamate. 4-Imidazolone-5-propanoate + H2O <=> N-Formimino-L-glutamate (R02288, EC 3.5.2.7). Catalysed by imidazolonepropionase: hutI (MCR_0398).
4) N-Formimino-L-glutamate <=> N-Formyl-L-glutamate. Reaction R02286. No gene is listed for this step.
5) N-Formyl-L-glutamate <=> L-Glutamate. Reaction R00525. No gene is listed for this step.
* Alternative to steps 4-5: N-Formimino-L-glutamate <=> L-Glutamate. N-Formimino-L-glutamate + H2O <=> L-Glutamate + Formamide (R02285, EC 3.5.3.8). Catalysed by formiminoglutamase: hutG (MCR_0397).

## Glycine cleavage system (module M00621, complete in this genome)
1) Glycine + Lipoylprotein <=> [Protein]-S8-aminomethyldihydrolipoyllysine + CO2 (R03425, EC 1.4.4.2). Catalysed by glycine cleavage system P protein (glycine dehydrogenase): gcvP (MCR_1283).
2) [Protein]-S8-aminomethyldihydrolipoyllysine + Tetrahydrofolate <=> Dihydrolipoylprotein + 5,10-Methylenetetrahydrofolate + Ammonia (R04125, EC 2.1.2.10). Catalysed by glycine cleavage system T protein (aminomethyltransferase): gcvT (MCR_1279).
3) Dihydrolipoylprotein <=> Lipoylprotein. Dihydrolipoylprotein + NAD+ <=> Lipoylprotein + NADH + H+ (R03815, EC 1.8.1.4). Catalysed by dihydrolipoyl dehydrogenase: lpdA.
4) From the substrate of step 2: Glycine + Tetrahydrofolate <=> Ammonia + 5,10-Methylenetetrahydrofolate. Glycine + Tetrahydrofolate + NAD+ <=> 5,10-Methylenetetrahydrofolate + Ammonia + CO2 + NADH + H+ (R01221, EC 1.4.1.27). Catalysed by glycine cleavage system P protein (glycine dehydrogenase): gcvP; dihydrolipoyl dehydrogenase: lpdA; glycine cleavage system T protein (aminomethyltransferase): gcvT; glycine cleavage system H protein: gcvH (MCR_1281).

## Leucine biosynthesis, 2-oxoisovalerate => 2-oxoisocaproate (module M00432, complete in this genome)
1) 3-Methyl-2-oxobutanoic acid + Acetyl-CoA <=> alpha-Isopropylmalate. alpha-Isopropylmalate + CoA <=> Acetyl-CoA + 3-Methyl-2-oxobutanoic acid + H2O (R01213, EC 2.3.3.13). Catalysed by 2-isopropylmalate synthase: leuA (MCR_1200).
2) alpha-Isopropylmalate => (2R,3S)-3-Isopropylmalate. alpha-Isopropylmalate <=> 2-Isopropylmaleate + H2O (R03968, EC 4.2.1.33). Catalysed by 3-isopropylmalate/(R)-2-methylmalate dehydratase large subunit: leuC (MCR_1025); 3-isopropylmalate/(R)-2-methylmalate dehydratase small subunit: leuD (MCR_1024). Then: (2R,3S)-3-Isopropylmalate <=> 2-Isopropylmaleate + H2O (R04001, EC 4.2.1.33). Catalysed by 3-isopropylmalate/(R)-2-methylmalate dehydratase large subunit: leuC; 3-isopropylmalate/(R)-2-methylmalate dehydratase small subunit: leuD.
3) (2R,3S)-3-Isopropylmalate <=> 4-Methyl-2-oxopentanoate. (2R,3S)-3-Isopropylmalate + NAD+ <=> (2S)-2-Isopropyl-3-oxosuccinate + NADH + H+ (R04426, EC 1.1.1.85). Catalysed by 3-isopropylmalate dehydrogenase: leuB (MCR_1022). Then: 4-Methyl-2-oxopentanoate + CO2 <=> (2S)-2-Isopropyl-3-oxosuccinate (R01652). Non-enzymatic.

## Lipoic acid biosynthesis, plants and bacteria, octanoyl-ACP => dihydrolipoyl-E2/H (module M00881, complete in this genome)
1) Octanoyl-[acp] <=> [Lipoyl-carrier protein E2]-N6-octanoyl-L-lysine. Octanoyl-[acp] + Lipoyl-carrier protein E2 <=> [Lipoyl-carrier protein E2]-N6-octanoyl-L-lysine + Acyl-carrier protein (R12427, EC 2.3.1.181). Catalysed by lipoyl(octanoyl) transferase: lipB (MCR_1153).
2) [Lipoyl-carrier protein E2]-N6-octanoyl-L-lysine <=> Enzyme N6-(dihydrolipoyl)lysine. [Lipoyl-carrier protein E2]-N6-octanoyl-L-lysine + [Fe-S] cluster scaffold protein carrying a [4Fe-4S]2+ cluster + 2 S-Adenosyl-L-methionine + 2 Reduced [2Fe-2S] ferredoxin + 8 H+ <=> Enzyme N6-(dihydrolipoyl)lysine + [Fe-S] cluster scaffold protein + 2 Hydrogen sulfide + 4 Fe2+ + 2 L-Methionine + 2 5'-Deoxyadenosine + 2 Oxidized [2Fe-2S] ferredoxin (R12423, EC 2.8.1.8). Catalysed by lipoyl synthase: lipA (MCR_0323).
3) From the substrate of step 1: Octanoyl-[acp] <=> [Glycine cleavage system H]-N6-octanoyl-L-lysine. Octanoyl-[acp] + Glycine cleavage system H <=> [Glycine cleavage system H]-N6-octanoyl-L-lysine + Acyl-carrier protein (R12428, EC 2.3.1.181). Catalysed by lipoyl(octanoyl) transferase: lipB.
4) [Glycine cleavage system H]-N6-octanoyl-L-lysine <=> Dihydrolipoylprotein. [Glycine cleavage system H]-N6-octanoyl-L-lysine + [Fe-S] cluster scaffold protein carrying a [4Fe-4S]2+ cluster + 2 S-Adenosyl-L-methionine + 2 Reduced [2Fe-2S] ferredoxin + 8 H+ <=> Dihydrolipoylprotein + [Fe-S] cluster scaffold protein + 2 Hydrogen sulfide + 4 Fe2+ + 2 L-Methionine + 2 5'-Deoxyadenosine + 2 Oxidized [2Fe-2S] ferredoxin (R12424, EC 2.8.1.8). Catalysed by lipoyl synthase: lipA.

## UDP-MurNAc biosynthesis, anhMurNAc => UDP-MurNAc (module M00996, complete in this genome)
1) 1,6-Anhydro-N-acetyl-beta-muramate <=> N-Acetylmuramic acid 6-phosphate. ATP + 1,6-Anhydro-N-acetyl-beta-muramate + H2O <=> ADP + N-Acetylmuramic acid 6-phosphate (R12755, EC 2.7.1.170). Catalysed by anhydro-N-acetylmuramic acid kinase: MCR_1874.
2) N-Acetylmuramic acid 6-phosphate <=> N-Acetylmuramate. N-Acetylmuramic acid 6-phosphate + H2O <=> N-Acetylmuramate + Orthophosphate (R11785, EC 3.1.3.105). Catalysed by N-acetyl-D-muramate 6-phosphate phosphatase: MCR_1823.
3) N-Acetylmuramate <=> N-Acetylmuramic acid alpha-1-phosphate. N-Acetylmuramate + ATP <=> N-Acetylmuramic acid alpha-1-phosphate + ADP (R11024, EC 2.7.1.221). Catalysed by N-acetylmuramate 1-kinase: MCR_1111.
4) N-Acetylmuramic acid alpha-1-phosphate <=> UDP-N-acetylmuramate. N-Acetylmuramic acid alpha-1-phosphate + UTP <=> UDP-N-acetylmuramate + Diphosphate (R11025, EC 2.7.7.99). Catalysed by N-acetyl-alpha-D-muramate 1-phosphate uridylyltransferase: MCR_1110.

## Serine biosynthesis, glycerate-3P => serine (module M00020, complete in this genome)
1) 3-Phospho-D-glycerate <=> 3-Phosphonooxypyruvate. 3-Phospho-D-glycerate + NAD+ <=> 3-Phosphonooxypyruvate + NADH + H+ (R01513, EC 1.1.1.95). Catalysed by D-3-phosphoglycerate dehydrogenase / 2-oxoglutarate reductase: serA (MCR_0259).
2) 3-Phosphonooxypyruvate <=> O-Phospho-L-serine. O-Phospho-L-serine + 2-Oxoglutarate <=> 3-Phosphonooxypyruvate + L-Glutamate (R04173, EC 2.6.1.52). Catalysed by phosphoserine aminotransferase: serC (MCR_1203).
3) O-Phospho-L-serine <=> L-Serine. O-Phospho-L-serine + H2O <=> L-Serine + Orthophosphate (R00582, EC 3.1.3.3). Catalysed by phosphoserine phosphatase: serB (MCR_0422).

## Phenylalanine biosynthesis, chorismate => phenylpyruvate => phenylalanine (module M00024, complete in this genome)
1) Chorismate <=> Prephenate (R01715, EC 5.4.99.5). Catalysed by chorismate mutase / prephenate dehydratase: pheA (MCR_0887).
2) Prephenate <=> Phenylpyruvate. Prephenate <=> Phenylpyruvate + H2O + CO2 (R01373, EC 4.2.1.51). Catalysed by chorismate mutase / prephenate dehydratase: pheA.
3) Phenylpyruvate <=> L-Phenylalanine. L-Phenylalanine + 2-Oxoglutarate <=> Phenylpyruvate + L-Glutamate (R00694, EC 2.6.1.57, 2.6.1.9). Catalysed by histidinol-phosphate aminotransferase: hisC; aromatic-amino-acid transaminase: MCR_1818.

## Tyrosine biosynthesis, chorismate => arogenate => tyrosine (module M00040, complete in this genome)
1) Chorismate <=> Prephenate. Reaction R01715 (pheA), as in step 1 of module M00024.
2) Prephenate <=> L-Arogenate. Oxaloacetate + L-Arogenate <=> L-Aspartate + Prephenate (R01731, EC 2.6.1.57). Catalysed by aromatic-amino-acid transaminase: MCR_1818.
3) L-Arogenate <=> L-Tyrosine. L-Arogenate + NAD+ <=> L-Tyrosine + CO2 + NADH + H+ (R00732, EC 1.3.1.43). Catalysed by cyclohexadieny/prephenate dehydrogenase / 3-phosphoshikimate 1-carboxyvinyltransferase: aroA.

## Phosphatidylethanolamine (PE) biosynthesis, PA => PS => PE (module M00093, complete in this genome)
1) Phosphatidate <=> CDP-diacylglycerol. CTP + Phosphatidate <=> Diphosphate + CDP-diacylglycerol (R01799, EC 2.7.7.41). Catalysed by phosphatidate cytidylyltransferase: MCR_0542.
2) CDP-diacylglycerol <=> Phosphatidylserine. CDP-diacylglycerol + L-Serine <=> CMP + Phosphatidylserine (R01800, EC 2.7.8.8). Catalysed by CDP-diacylglycerol---serine O-phosphatidyltransferase: pssA (MCR_0301).
3) Phosphatidylserine <=> Phosphatidylethanolamine. Phosphatidylserine <=> Phosphatidylethanolamine + CO2 (R02055, EC 4.1.1.65). Catalysed by phosphatidylserine decarboxylase: psd (MCR_0158).

## Arginine biosynthesis, ornithine => arginine (module M00844, complete in this genome)
1) Carbamoyl phosphate + L-Ornithine <=> L-Citrulline. Carbamoyl phosphate + L-Ornithine <=> Orthophosphate + L-Citrulline (R01398, EC 2.1.3.3). Catalysed by ornithine carbamoyltransferase: argF (MCR_0861).
2) L-Citrulline + L-Aspartate <=> N-(L-Arginino)succinate. ATP + L-Citrulline + L-Aspartate <=> AMP + Diphosphate + N-(L-Arginino)succinate (R01954, EC 6.3.4.5). Catalysed by argininosuccinate synthase: argG (MCR_1330).
3) N-(L-Arginino)succinate <=> L-Arginine + Fumarate. N-(L-Arginino)succinate <=> Fumarate + L-Arginine (R01086, EC 4.3.2.1). Catalysed by argininosuccinate lyase: argH (MCR_0017).

## Cysteine biosynthesis, serine => cysteine (module M00021, complete in this genome)
1) L-Serine <=> O-Acetyl-L-serine. L-Serine + Acetyl-CoA <=> O-Acetyl-L-serine + CoA (R00586, EC 2.3.1.30). Catalysed by serine O-acetyltransferase: cysE (MCR_1180).
2) O-Acetyl-L-serine + Hydrogen sulfide <=> L-Cysteine. O-Acetyl-L-serine + Hydrogen sulfide <=> L-Cysteine + Acetate (R00897, EC 2.5.1.47). Catalysed by cysteine synthase: cysK (MCR_1839).

## Polyamine biosynthesis, arginine => ornithine => putrescine (module M00134, complete in this genome)
1) L-Arginine <=> L-Ornithine. L-Arginine + H2O <=> L-Ornithine + Urea (R00551, EC 3.5.3.1). Catalysed by arginase: rocF (MCR_1882).
2) L-Ornithine <=> Putrescine. L-Ornithine <=> Putrescine + CO2 (R00670, EC 4.1.1.17). Catalysed by ornithine decarboxylase: MCR_0011.

## Glutathione biosynthesis, glutamate => glutathione (module M00118, complete in this genome)
1) L-Glutamate <=> gamma-L-Glutamyl-L-cysteine. ATP + L-Glutamate + L-Cysteine <=> ADP + Orthophosphate + gamma-L-Glutamyl-L-cysteine (R00894, EC 6.3.2.2). Catalysed by glutamate---cysteine ligase: gshA (MCR_0036).
2) gamma-L-Glutamyl-L-cysteine <=> Glutathione. ATP + gamma-L-Glutamyl-L-cysteine + Glycine <=> ADP + Orthophosphate + Glutathione (R00497, EC 6.3.2.3). Catalysed by glutathione synthase: gshB (MCR_0279).

## Phosphate acetyltransferase-acetate kinase pathway, acetyl-CoA => acetate (module M00579, complete in this genome)
1) Acetyl-CoA <=> Acetyl phosphate. Acetyl-CoA + Orthophosphate <=> CoA + Acetyl phosphate (R00230, EC 2.3.1.8). Catalysed by phosphate acetyltransferase: pta (MCR_1480).
2) Acetyl phosphate <=> Acetate. ATP + Acetate <=> ADP + Acetyl phosphate (R00315, EC 2.7.2.1). Catalysed by acetate kinase: ackA (MCR_1481).

## Proline degradation, proline => glutamate (module M00970, complete in this genome)
1) L-Proline <=> (S)-1-Pyrroline-5-carboxylate. L-Proline + Quinone <=> (S)-1-Pyrroline-5-carboxylate + Hydroquinone (R01253, EC 1.5.5.2). Catalysed by RHH-type transcriptional regulator, proline utilization regulon repressor / proline dehydrogenase / delta 1-pyrroline-5-carboxylate dehydrogenase: MCR_0915.
2) (S)-1-Pyrroline-5-carboxylate <=> L-Glutamate 5-semialdehyde. L-Glutamate 5-semialdehyde <=> (S)-1-Pyrroline-5-carboxylate + H2O (R03314). Non-enzymatic.
3) L-Glutamate 5-semialdehyde <=> L-Glutamate. L-Glutamate 5-semialdehyde + NADP+ + H2O <=> L-Glutamate + NADPH + H+ (R13148, EC 1.2.1.88). Catalysed by RHH-type transcriptional regulator, proline utilization regulon repressor / proline dehydrogenase / delta 1-pyrroline-5-carboxylate dehydrogenase: MCR_0915.

## beta-Oxidation (module M00087, partly present)
1) Palmitoyl-CoA <=> trans-Hexadec-2-enoyl-CoA. Reaction R01279. No gene is listed for this step.
2) trans-Hexadec-2-enoyl-CoA <=> (S)-3-Hydroxyhexadecanoyl-CoA. (S)-3-Hydroxyhexadecanoyl-CoA <=> trans-Hexadec-2-enoyl-CoA + H2O (R04738, EC 4.2.1.17). Catalysed by 3-hydroxyacyl-CoA dehydrogenase / enoyl-CoA hydratase / 3-hydroxybutyryl-CoA epimerase / enoyl-CoA isomerase: fadB (MCR_0091).
3) (S)-3-Hydroxyhexadecanoyl-CoA <=> 3-Oxopalmitoyl-CoA. (S)-3-Hydroxyhexadecanoyl-CoA + NAD+ <=> 3-Oxopalmitoyl-CoA + NADH + H+ (R04737, EC 1.1.1.35). Catalysed by 3-hydroxyacyl-CoA dehydrogenase / enoyl-CoA hydratase / 3-hydroxybutyryl-CoA epimerase / enoyl-CoA isomerase: fadB.
4) 3-Oxopalmitoyl-CoA <=> Tetradecanoyl-CoA + Acetyl-CoA. Tetradecanoyl-CoA + Acetyl-CoA <=> CoA + 3-Oxopalmitoyl-CoA (R03991, EC 2.3.1.16). Catalysed by acetyl-CoA acyltransferase: fadA (MCR_0092).
5) Tetradecanoyl-CoA <=> trans-Tetradec-2-enoyl-CoA. Reaction R03990. No gene is listed for this step.
6) trans-Tetradec-2-enoyl-CoA <=> (S)-3-Hydroxytetradecanoyl-CoA. (S)-3-Hydroxytetradecanoyl-CoA <=> trans-Tetradec-2-enoyl-CoA + H2O (R04740, EC 4.2.1.17). Catalysed by 3-hydroxyacyl-CoA dehydrogenase / enoyl-CoA hydratase / 3-hydroxybutyryl-CoA epimerase / enoyl-CoA isomerase: fadB.
7) (S)-3-Hydroxytetradecanoyl-CoA <=> 3-Oxotetradecanoyl-CoA. (S)-3-Hydroxytetradecanoyl-CoA + NAD+ <=> 3-Oxotetradecanoyl-CoA + NADH (R04739, EC 1.1.1.35). Catalysed by 3-hydroxyacyl-CoA dehydrogenase / enoyl-CoA hydratase / 3-hydroxybutyryl-CoA epimerase / enoyl-CoA isomerase: fadB.
8) 3-Oxotetradecanoyl-CoA <=> Lauroyl-CoA + Acetyl-CoA. Lauroyl-CoA + Acetyl-CoA <=> CoA + 3-Oxotetradecanoyl-CoA (R03858, EC 2.3.1.16). Catalysed by acetyl-CoA acyltransferase: fadA.
9) Lauroyl-CoA <=> 2-trans-Dodecenoyl-CoA. Reaction R03857. No gene is listed for this step.
10) 2-trans-Dodecenoyl-CoA <=> (S)-3-Hydroxydodecanoyl-CoA. (S)-3-Hydroxydodecanoyl-CoA <=> 2-trans-Dodecenoyl-CoA + H2O (R04170, EC 4.2.1.17). Catalysed by 3-hydroxyacyl-CoA dehydrogenase / enoyl-CoA hydratase / 3-hydroxybutyryl-CoA epimerase / enoyl-CoA isomerase: fadB.
11) (S)-3-Hydroxydodecanoyl-CoA <=> 3-Oxododecanoyl-CoA. (S)-3-Hydroxydodecanoyl-CoA + NAD+ <=> 3-Oxododecanoyl-CoA + NADH + H+ (R04741, EC 1.1.1.35). Catalysed by 3-hydroxyacyl-CoA dehydrogenase / enoyl-CoA hydratase / 3-hydroxybutyryl-CoA epimerase / enoyl-CoA isomerase: fadB.
12) 3-Oxododecanoyl-CoA <=> Decanoyl-CoA + Acetyl-CoA. Decanoyl-CoA + Acetyl-CoA <=> CoA + 3-Oxododecanoyl-CoA (R04742, EC 2.3.1.16). Catalysed by acetyl-CoA acyltransferase: fadA.
13) Decanoyl-CoA <=> trans-Dec-2-enoyl-CoA. Reaction R04754. No gene is listed for this step.
14) trans-Dec-2-enoyl-CoA <=> (S)-Hydroxydecanoyl-CoA. (S)-Hydroxydecanoyl-CoA <=> trans-Dec-2-enoyl-CoA + H2O (R04744, EC 4.2.1.17). Catalysed by 3-hydroxyacyl-CoA dehydrogenase / enoyl-CoA hydratase / 3-hydroxybutyryl-CoA epimerase / enoyl-CoA isomerase: fadB.
15) (S)-Hydroxydecanoyl-CoA <=> 3-Oxodecanoyl-CoA. Reaction R04743. No gene is listed for this step.
16) 3-Oxodecanoyl-CoA <=> Octanoyl-CoA + Acetyl-CoA. Octanoyl-CoA + Acetyl-CoA <=> CoA + 3-Oxodecanoyl-CoA (R03778, EC 2.3.1.16). Catalysed by acetyl-CoA acyltransferase: fadA.
17) Octanoyl-CoA <=> trans-Oct-2-enoyl-CoA. Reaction R03777. No gene is listed for this step.
18) trans-Oct-2-enoyl-CoA <=> (S)-3-Hydroxyoctanoyl-CoA. (S)-3-Hydroxyoctanoyl-CoA <=> trans-Oct-2-enoyl-CoA + H2O (R04746, EC 4.2.1.17). Catalysed by 3-hydroxyacyl-CoA dehydrogenase / enoyl-CoA hydratase / 3-hydroxybutyryl-CoA epimerase / enoyl-CoA isomerase: fadB.
19) (S)-3-Hydroxyoctanoyl-CoA <=> 3-Oxooctanoyl-CoA. (S)-3-Hydroxyoctanoyl-CoA + NAD+ <=> 3-Oxooctanoyl-CoA + NADH + H+ (R04745, EC 1.1.1.35). Catalysed by 3-hydroxyacyl-CoA dehydrogenase / enoyl-CoA hydratase / 3-hydroxybutyryl-CoA epimerase / enoyl-CoA isomerase: fadB.
20) 3-Oxooctanoyl-CoA <=> Hexanoyl-CoA + Acetyl-CoA. Hexanoyl-CoA + Acetyl-CoA <=> CoA + 3-Oxooctanoyl-CoA (R04747, EC 2.3.1.16). Catalysed by acetyl-CoA acyltransferase: fadA.
21) Hexanoyl-CoA <=> trans-Hex-2-enoyl-CoA. Reaction R04751. No gene is listed for this step.
22) trans-Hex-2-enoyl-CoA <=> (S)-Hydroxyhexanoyl-CoA. (S)-Hydroxyhexanoyl-CoA <=> trans-Hex-2-enoyl-CoA + H2O (R04749, EC 4.2.1.17). Catalysed by 3-hydroxyacyl-CoA dehydrogenase / enoyl-CoA hydratase / 3-hydroxybutyryl-CoA epimerase / enoyl-CoA isomerase: fadB.
23) (S)-Hydroxyhexanoyl-CoA <=> 3-Oxohexanoyl-CoA. (S)-Hydroxyhexanoyl-CoA + NAD+ <=> 3-Oxohexanoyl-CoA + NADH + H+ (R04748, EC 1.1.1.35). Catalysed by 3-hydroxyacyl-CoA dehydrogenase / enoyl-CoA hydratase / 3-hydroxybutyryl-CoA epimerase / enoyl-CoA isomerase: fadB.
24) 3-Oxohexanoyl-CoA <=> Butanoyl-CoA + Acetyl-CoA. Acetyl-CoA + Butanoyl-CoA <=> CoA + 3-Oxohexanoyl-CoA (R01177, EC 2.3.1.16, 2.3.1.9). Catalysed by acetyl-CoA C-acetyltransferase: MCR_0459; acetyl-CoA acyltransferase: fadA.
25) Butanoyl-CoA <=> Crotonoyl-CoA. Reaction R01175. No gene is listed for this step.
26) Crotonoyl-CoA <=> (S)-3-Hydroxybutanoyl-CoA. (S)-3-Hydroxybutanoyl-CoA <=> Crotonoyl-CoA + H2O (R03026, EC 4.2.1.17). Catalysed by 3-hydroxyacyl-CoA dehydrogenase / enoyl-CoA hydratase / 3-hydroxybutyryl-CoA epimerase / enoyl-CoA isomerase: fadB.
27) (S)-3-Hydroxybutanoyl-CoA <=> Acetoacetyl-CoA. (S)-3-Hydroxybutanoyl-CoA + NAD+ <=> Acetoacetyl-CoA + NADH + H+ (R01975, EC 1.1.1.35). Catalysed by 3-hydroxyacyl-CoA dehydrogenase / enoyl-CoA hydratase / 3-hydroxybutyryl-CoA epimerase / enoyl-CoA isomerase: fadB.
28) Acetoacetyl-CoA <=> Acetyl-CoA. 2 Acetyl-CoA <=> CoA + Acetoacetyl-CoA (R00238, EC 2.3.1.16, 2.3.1.9). Catalysed by acetyl-CoA C-acetyltransferase: MCR_0459; acetyl-CoA acyltransferase: fadA.

## Tetrahydrofolate biosynthesis, GTP => THF (module M00126, partly present)
1) GTP <=> Formamidopyrimidine nucleoside triphosphate. Reaction R00428 (folE), as in step 1 of module M00988.
2) Formamidopyrimidine nucleoside triphosphate <=> 2,5-Diaminopyrimidine nucleoside triphosphate. Reaction R05046 (folE), as in step 2 of module M00988.
3) 2,5-Diaminopyrimidine nucleoside triphosphate <=> 2,5-Diamino-6-(5'-triphosphoryl-3',4'-trihydroxy-2'-oxopentyl)-amino-4-oxopyrimidine. Reaction R05048 (folE), as in step 3 of module M00988.
4) 2,5-Diamino-6-(5'-triphosphoryl-3',4'-trihydroxy-2'-oxopentyl)-amino-4-oxopyrimidine <=> 7,8-Dihydroneopterin 3'-triphosphate. Reaction R04639 (folE), as in step 4 of module M00988.
5) 7,8-Dihydroneopterin 3'-triphosphate <=> Dihydroneopterin phosphate. Reaction R04638. No gene is listed for this step.
6) Dihydroneopterin phosphate <=> 7,8-Dihydroneopterin. Reaction R04621. No gene is listed for this step.
7) 7,8-Dihydroneopterin <=> 6-(Hydroxymethyl)-7,8-dihydropterin. 7,8-Dihydroneopterin <=> Glycolaldehyde + 6-(Hydroxymethyl)-7,8-dihydropterin (R03504, EC 4.1.2.25). Catalysed by 7,8-dihydroneopterin aldolase/epimerase/oxygenase: folB (MCR_0890).
